# Cardiolipin Biosynthesis CL(20:3(11Z,14Z,17Z)/18:0/14:0/16:0) (SMP0694203)

Organism: Rattus norvegicus
Category: Metabolite Pathway / Metabolic
Propagated by homology from SMP0238348

## Description
Cardiolipin (CL) is an important component of the inner mitochondrial membrane where it constitutes about 20% of the total lipid composition. It is essential for the optimal function of numerous enzymes that are involved in mitochondrial energy metabolism (Wikipedia). Cardiolipin biosynthesis occurs mainly in the mitochondria, but there also exists an alternative synthesis route for CDP-diacylglycerol that takes place in the endoplasmic reticulum. This second route may supplement this pathway. All membrane-localized enzymes are coloured dark green in the image. First, dihydroxyacetone phosphate (or glycerone phosphate) from glycolysis is used by the cytosolic enzyme glycerol-3-phosphate dehydrogenase [NAD(+)] to synthesize sn-glycerol 3-phosphate. Second, the mitochondrial outer membrane enzyme glycerol-3-phosphate acyltransferase esterifies an acyl-group to the sn-1 position of sn-glycerol 3-phosphate to form 1-acyl-sn-glycerol 3-phosphate (lysophosphatidic acid or LPA). Third, the enzyme 1-acyl-sn-glycerol-3-phosphate acyltransferase converts LPA into phosphatidic acid (PA or 1,2-diacyl-sn-glycerol 3-phosphate) by esterifying an acyl-group to the sn-2 position of the glycerol backbone. PA is then transferred to the inner mitochondrial membrane to continue cardiolipin synthesis. Fourth, magnesium-dependent phosphatidate cytidylyltransferase catalyzes the conversion of PA into CDP-diacylglycerol. Fifth, CDP-diacylglycerol--glycerol-3-phosphate 3-phosphatidyltransferase synthesizes phosphatidylglycerophosphate (PGP). Sixth, phosphatidylglycerophosphatase and protein-tyrosine phosphatase dephosphorylates PGP to form phosphatidylglycerol (PG). Last, cardiolipin synthase catalyzes the synthesis of cardiolipin by transferring a phosphatidyl group from a second CDP-diacylglycerol to PG. It requires a divalent metal cation cofactor.

## References
PMID 15057822, PMID 22673903, PMID 15489334, PMID 15632090